One subsystem of AGORA2 Methyloversatilis universalis FAM5, a genome-scale metabolic model of Methyloversatilis universalis FAM5, version 2.01: 10 reactions and 11 genes.
Reactions are grouped by the subsystem they have in other AGORA2 strains.

1. 4-hydroxy-tetrahydrodipicolinate synthase
   L-Aspartate 4-semialdehyde + Pyruvate ⇌ 4-hydroxy-tetrahydrodipicolinate + H2O + H+  (cytoplasm)
   Genes: 1000565.3.2519.peg

2. 4-hydroxy-tetrahydrodipicolinate reductase
   4-hydroxy-tetrahydrodipicolinate + H+ + NADH ⇌ H2O + NAD+ + 2,3,4,5-Tetrahydrodipicolinate  (cytoplasm)
   Genes: 1000565.3.326.peg

3. tetrahydrodipicolinate succinylase, EC 2.3.1.117
   H2O + Succinyl-CoA + 2,3,4,5-Tetrahydrodipicolinate → CoA + N-Succinyl-2-L-amino-6-oxoheptanedioate  (cytoplasm)
   Genes: 1000565.3.1241.peg
   MetaNetX MNXR5036

4. succinyldiaminopimelate transaminase, EC 2.6.1.17
   2-Oxoglutarate + N-Succinyl-LL-2,6-diaminoheptanedioate ⇌ L-glutamate + N-Succinyl-2-L-amino-6-oxoheptanedioate  (cytoplasm)
   Genes: 1000565.3.1240_9.peg
   MetaNetX MNXR32377

5. Lysine biosynthesis AAA pathway 2/AcetylCoA to Lysine
   N2-Acetyl-L-aminoadipyl-delta-phosphate + NADPH → N2-Acetyl-L-aminoadipate semialdehyde + NADP+ + phosphate  (cytoplasm)
   Genes: g.3.peg.1429
   MetaNetX MNXR22677

6. N-acetyl-L,L-diaminopimelate deacetylase, EC 3.5.1.47
   H2O + N6-Acetyl-LL-2,6-diaminoheptanedioate ⇌ LL-2,6-Diaminoheptanedioate + Acetate  (cytoplasm)
   Genes: 1000565.3.2772_17.peg
   MetaNetX MNXR6536

7. diaminopimelate epimerase, EC 5.1.1.7
   LL-2,6-Diaminoheptanedioate ⇌ meso-2,6-Diaminoheptanedioate  (cytoplasm)
   Genes: g.3.peg.1693
   MetaNetX MNXR1432

8. diaminopimelate decarboxylase, EC 4.1.1.20
   meso-2,6-Diaminoheptanedioate + H+ → CO2 + L-lysine  (cytoplasm)
   Genes: g.3.peg.2720 or g.3.peg.6
   MetaNetX MNXR1430

9. lysine decarboxylase, EC 4.1.1.18
   H+ + L-lysine → 1,5-Diaminopentane + CO2  (cytoplasm)
   Genes: g.3.peg.1227
   MetaNetX MNXR3346

10. succinyl-diaminopimelate desuccinylase, EC 3.5.1.18
   H2O + N-Succinyl-LL-2,6-diaminoheptanedioate → LL-2,6-Diaminoheptanedioate + Succinate  (cytoplasm)
   Genes: 1000565.3.1243.peg
   MetaNetX MNXR4792

Genes: 1000565.3.326.peg, 1000565.3.2519.peg, g.3.peg.1429, 1000565.3.2772_17.peg, g.3.peg.2720, g.3.peg.6, g.3.peg.1693, g.3.peg.1227, 1000565.3.1243.peg, 1000565.3.1240_9.peg, 1000565.3.1241.peg

Subsystem: Lysine metabolism